One subsystem of Listeria_monocytogenes_4b_F2365 (opencobra/cobratoolbox), a genome-scale metabolic model of Listeria monocytogenes ATCC 19115: 17 reactions and 16 genes.

1. 1,4-beta-D-Glucan glucohydrolase, EC 3.2.1.21, 3.2.1.74
   H2O + cellobiose -> 2 D-glucose  (cytosol)
   Genes: 265669.14.peg.2760 or 265669.14.peg.277 or 265669.14.peg.292 or 265669.14.peg.322 or 265669.14.peg.1740 or 265669.14.peg.598 or 265669.14.peg.2740 or 265669.14.peg.387

2. beta-glucosidase (methyl-alpha-D-glucoside)
   H2O + alpha-Methyl-D-glucoside <-> D-glucose + methanol  (cytosol)
   Genes: 265669.14.peg.2760 or 265669.14.peg.277 or 265669.14.peg.292 or 265669.14.peg.322 or 265669.14.peg.1740 or 265669.14.peg.598 or 265669.14.peg.2740 or 265669.14.peg.387

3. beta-glucosidase
   H2O + beta-Methylglucoside <-> D-glucose + methanol  (cytosol)
   Genes: 265669.14.peg.2760 or 265669.14.peg.277 or 265669.14.peg.292 or 265669.14.peg.322 or 265669.14.peg.1740 or 265669.14.peg.598 or 265669.14.peg.2740 or 265669.14.peg.387

4. Maltose phosphorylase
   phosphate + Maltose <-> D-glucose + beta D-Glucose 1-phosphate  (cytosol)
   Genes: 265669.14.peg.2813 and (265669.14.peg.2140 or 265669.14.peg.2813)

5. alpha,alpha-Trehalose:orthophosphate beta-D-glucosyltransferase
   phosphate + Trehalose <-> D-glucose + beta D-Glucose 1-phosphate  (cytosol)
   Genes: 265669.14.peg.2813 and (265669.14.peg.2140 or 265669.14.peg.2813)

6. 1,4-beta-D-Glucan glucohydrolase, reversible
   H2O + cellobiose <-> 2 beta D-glucose  (cytosol)
   Genes: 265669.14.peg.2760 or 265669.14.peg.277 or 265669.14.peg.292 or 265669.14.peg.322 or 265669.14.peg.1740 or 265669.14.peg.598 or 265669.14.peg.2740 or 265669.14.peg.387

7. Maltodextrin glucosidase (dextrin)
   5 H2O + Dextrin -> 6 D-glucose  (cytosol)
   Genes: 265669.14.peg.196

8. beta-fructofuranosidase, EC 3.2.1.26
   H2O + Sucrose 6-phosphate -> D-Glucose 6-phosphate + D-Fructose  (cytosol)

9. Isomaltose 6-alpha-D-glucanohydrolase
   H2O + Isomaltose, Brachiose -> 2 D-glucose  (cytosol)
   Genes: 265669.14.peg.196

10. Maltodextrin glucosidase (maltoheptaose), EC 3.2.1.20
   H2O + maltoheptaose -> D-glucose + Maltohexaose  (cytosol)
   Genes: 265669.14.peg.196

11. Maltodextrin glucosidase (maltohexaose), EC 3.2.1.20
   H2O + Maltohexaose -> D-glucose + maltopentaose  (cytosol)
   Genes: 265669.14.peg.196

12. Maltodextrin glucosidase (maltopentaose), EC 3.2.1.20, 3.2.1.74
   H2O + maltopentaose -> D-glucose + Maltotetraose  (cytosol)
   Genes: 265669.14.peg.196

13. Maltodextrin glucosidase (maltotetraose)
   H2O + Maltotetraose -> D-glucose + maltotriose  (cytosol)
   Genes: 265669.14.peg.196

14. Maltodextrin glucosidase (maltotriose), EC 3.2.1.20
   H2O + maltotriose -> D-glucose + Maltose  (cytosol)
   Genes: 265669.14.peg.196

15. alpha-glucosidase, EC 3.2.1.20
   H2O + Maltose -> 2 D-glucose  (cytosol)
   Genes: 265669.14.peg.196 or 265669.14.peg.195

16. maltose O-acetyltransferase, EC 2.3.1.79
   Acetyl-CoA + Maltose <-> CoA + Acetyl-maltose  (cytosol)
   Genes: 265669.14.peg.694 or 265669.14.peg.447

17. trehalose-6-phosphate hydrolase, EC 3.2.1.122, 3.2.1.93
   H2O + alpha,alpha-Trehalose 6-phosphate -> D-Glucose 6-phosphate + D-glucose  (cytosol)
   Genes: 265669.14.peg.875 or 265669.14.peg.1264

Subsystem: Starch and sucrose metabolism